Nucleotide salvage pathway in Escherichia coli KTE5
Subsystem of AGORA2 Escherichia coli KTE5, a genome-scale metabolic model of Escherichia coli KTE5, version 2.01. It holds 4 reactions and 6 genes.

reaction | equation | compartment | EC | gene rule | PMID
Adenine Phosphoribosyltransferase | Adenine + 5-Phospho-alpha-D-ribose 1-diphosphate => AMP + Diphosphate | cytosol | 2.4.2.7, 2.4.2.8 | WCE_RS23505 or WP_000127356.1 | -
Guanine Phosphoribosyltransferase | Guanine + 5-Phospho-alpha-D-ribose 1-diphosphate => GMP + Diphosphate | cytosol | 2.4.2.22, 2.4.2.7, 2.4.2.8 | WCE_RS00395 or WCE_RS24400 | -
Hypoxanthine Phosphoribosyltransferase (Hypoxanthine) | Hypoxanthine + 5-Phospho-alpha-D-ribose 1-diphosphate => IMP + Diphosphate | cytosol | 2.4.2.8 | WCE_RS00395 | -
uracil phosphoribosyltransferase | 5-Phospho-alpha-D-ribose 1-diphosphate + uracil => Diphosphate + UMP | cytosol | 2.4.2.9 | (WCE_RS12040 or WP_001295473.1) and unknown gene | -